Serinicoccus-marinus (paromita98/RECONSTRUCTION-OF-GENOME-SCALE-METABOLIC-MODEL): isopropanol biosynthesis (engineered)
Organism: Serinicoccus marinus
5 reactions and 4 genes.

1. Acetyl-CoA:acetyl-CoA C-acetyltransferase, EC 2.3.1.9
   2 Acetyl-CoA ⇌ CoA + Acetoacetyl-CoA  (cytosol)
   Genes: NZ_CP043808_1_1685026_1683836 or NZ_CP043808_1_2551709_2550525 or NZ_CP043808_1_568861_567644
   KEGG R00238; MetaNetX MNXR95194

2. butanoyl-CoA:acetyl-CoA C-butanoyltransferase, EC 2.3.1.9, 2.3.1.16
   Acetyl-CoA + Butyryl-CoA ⇌ CoA + 3-Oxohexanoyl-CoA  (cytosol)
   Genes: NZ_CP043808_1_2551709_2550459 or NZ_CP043808_1_568861_567644
   KEGG R01177; MetaNetX MNXR95196

3. pyruvate ferredoxin oxidoreductase, EC 1.2.7.1, 1.2.7.2
   H+ + CO2 + Acetyl-CoA + 2 Reducedferredoxin ⇌ Pyruvate + CoA + 2 Oxidizedferredoxin  (cytosol)

4. PDH2, EC 1.2.7.1, 1.2.7.2
   2 H+ + Pyruvate + CoA + FMN → CO2 + Acetyl-CoA + FMNH2  (cytosol)

5. 2-oxobutanoate:ferredoxin 2-oxidoreductase (CoA-propionylating), EC 1.2.7.1, 1.2.7.2
   CoA + 2-Oxobutyrate + 2 Oxidizedferredoxin → H+ + CO2 + Propionyl-CoA + 2 Reducedferredoxin  (cytosol)